A KEGG organism pathway
Organism: Auxenochlorella protothecoides (Eukaryotes > Plants > Green algae > Trebouxiophyceae) (part 1 of 2)
Projected from a reference pathway through KEGG orthologs, so not all of it need apply to this organism.

Reaction sequence 1
(1) Phytyl diphosphate + Homogentisate => 2-Methyl-6-phytylquinol. Phytyl diphosphate + Homogentisate <=> 2-Methyl-6-phytylquinol + Diphosphate + CO2 (R07500, EC 2.5.1.115). Catalysed by homogentisate phytyltransferase / homogentisate geranylgeranyltransferase: F751_6870.
(2) 2-Methyl-6-phytylquinol => 2,3-Dimethyl-5-phytylquinol. 2-Methyl-6-phytylquinol + S-Adenosyl-L-methionine <=> 2,3-Dimethyl-5-phytylquinol + S-Adenosyl-L-homocysteine (R07501, EC 2.1.1.295). Catalysed by MPBQ/MSBQ methyltransferase: F751_0698.
(3) 2,3-Dimethyl-5-phytylquinol <=> gamma-Tocopherol (R07502, EC 5.5.1.24). Catalysed by tocopherol cyclase: F751_1103.
(4) gamma-Tocopherol => alpha-Tocopherol. S-Adenosyl-L-methionine + gamma-Tocopherol <=> S-Adenosyl-L-homocysteine + alpha-Tocopherol (R07236, EC 2.1.1.95). Catalysed by tocopherol O-methyltransferase: F751_6137.
(5) From the product of step 1: 2-Methyl-6-phytylquinol <=> delta-Tocopherol (R07503, EC 5.5.1.24). Catalysed by tocopherol cyclase: F751_1103.
(6) delta-Tocopherol => beta-Tocopherol. delta-Tocopherol + S-Adenosyl-L-methionine <=> beta-Tocopherol + S-Adenosyl-L-homocysteine (R07504, EC 2.1.1.95). Catalysed by tocopherol O-methyltransferase: F751_6137.
(7) From the substrate of step 1: Geranylgeranyl diphosphate + Homogentisate => 6-Geranylgeranyl-2-methylbenzene-1,4-diol. Geranylgeranyl diphosphate + Homogentisate <=> Diphosphate + 6-Geranylgeranyl-2-methylbenzene-1,4-diol + CO2 (R10708, EC 2.5.1.116). Catalysed by homogentisate phytyltransferase / homogentisate geranylgeranyltransferase: F751_6870.
(8) 6-Geranylgeranyl-2-methylbenzene-1,4-diol => 6-Geranylgeranyl-2,3-dimethylbenzene-1,4-diol. S-Adenosyl-L-methionine + 6-Geranylgeranyl-2-methylbenzene-1,4-diol <=> S-Adenosyl-L-homocysteine + 6-Geranylgeranyl-2,3-dimethylbenzene-1,4-diol (R10710, EC 2.1.1.295). Catalysed by MPBQ/MSBQ methyltransferase: F751_0698.
(9) 6-Geranylgeranyl-2,3-dimethylbenzene-1,4-diol => gamma-Tocotrienol. gamma-Tocotrienol <=> 6-Geranylgeranyl-2,3-dimethylbenzene-1,4-diol (R10624, EC 5.5.1.24). Catalysed by tocopherol cyclase: F751_1103.
(10) gamma-Tocotrienol => alpha-Tocotrienol. S-Adenosyl-L-methionine + gamma-Tocotrienol <=> S-Adenosyl-L-homocysteine + alpha-Tocotrienol (R10491, EC 2.1.1.95). Catalysed by tocopherol O-methyltransferase: F751_6137.
(11) From the product of step 7: 6-Geranylgeranyl-2-methylbenzene-1,4-diol => delta-Tocotrienol. delta-Tocotrienol <=> 6-Geranylgeranyl-2-methylbenzene-1,4-diol (R10623, EC 5.5.1.24). Catalysed by tocopherol cyclase: F751_1103.
(12) delta-Tocotrienol => beta-Tocotrienol. S-Adenosyl-L-methionine + delta-Tocotrienol <=> S-Adenosyl-L-homocysteine + beta-Tocotrienol (R10492, EC 2.1.1.95). Catalysed by tocopherol O-methyltransferase: F751_6137.

Reaction sequence 2
(1) UMP <=> UDP. ATP + UMP <=> ADP + UDP (R00158, EC 2.7.4.14). Catalysed by UMP-CMP kinase: F751_5655.
(2) UDP <=> UTP. ATP + UDP <=> ADP + UTP (R00156, EC 2.7.4.6). Catalysed by nucleoside-diphosphate kinase: F751_1060, F751_3486.
(3) UTP => CTP. ATP + UTP + Ammonia <=> ADP + Orthophosphate + CTP (R00571, EC 6.3.4.2). Catalysed by CTP synthase: F751_4070. Alternatively: ATP + UTP + L-Glutamine + H2O <=> ADP + Orthophosphate + CTP + L-Glutamate (R00573, EC 6.3.4.2). Catalysed by CTP synthase: F751_4070.
(4) CTP <=> CDP. ATP + CDP <=> ADP + CTP (R00570, EC 2.7.4.6). Catalysed by nucleoside-diphosphate kinase: F751_1060, F751_3486.

Reaction sequence 3
(1) Pimeloyl-[acyl-carrier protein] => 8-Amino-7-oxononanoate. Pimeloyl-[acyl-carrier protein] + L-Alanine <=> 8-Amino-7-oxononanoate + Acyl-carrier protein + CO2 (R10124, EC 2.3.1.47). Catalysed by 8-amino-7-oxononanoate synthase: F751_0476.
(2) New starting compound: Pimeloyl-CoA => 8-Amino-7-oxononanoate. Pimeloyl-CoA + L-Alanine <=> 8-Amino-7-oxononanoate + CoA + CO2 (R03210, EC 2.3.1.47). Catalysed by 8-amino-7-oxononanoate synthase: F751_0476.
(3) 8-Amino-7-oxononanoate => 7,8-Diaminononanoate. S-Adenosyl-L-methionine + 8-Amino-7-oxononanoate <=> S-Adenosyl-4-methylthio-2-oxobutanoate + 7,8-Diaminononanoate (R03231, EC 2.6.1.62). Catalysed by bifunctional dethiobiotin synthetase / spermidine---8-amino-7-oxononanoate transaminase: F751_0478.
(4) 7,8-Diaminononanoate => Dethiobiotin. ATP + 7,8-Diaminononanoate + CO2 <=> ADP + Orthophosphate + Dethiobiotin (R03182, EC 6.3.3.3). Catalysed by bifunctional dethiobiotin synthetase / spermidine---8-amino-7-oxononanoate transaminase: F751_0478.
(5) Dethiobiotin => Biotin. Dethiobiotin + Sulfur donor + 2 S-Adenosyl-L-methionine + 2 e- + 2 H+ <=> Biotin + 2 L-Methionine + 2 5'-Deoxyadenosine (R01078, EC 2.8.1.6). Catalysed by biotin synthase: F751_3696.

Reaction sequence 4
(1) Tetrahydrofolate => 5,10-Methylenetetrahydrofolate. 5,10-Methylenetetrahydrofolate + Glycine + H2O <=> Tetrahydrofolate + L-Serine (R00945, EC 2.1.2.1). Catalysed by glycine hydroxymethyltransferase: F751_1892, F751_4739, F751_5333.
(2) 5,10-Methylenetetrahydrofolate <=> 5,10-Methenyltetrahydrofolate. 5,10-Methylenetetrahydrofolate + NADP+ <=> 5,10-Methenyltetrahydrofolate + NADPH (R01220, EC 1.5.1.5). Catalysed by methylenetetrahydrofolate dehydrogenase (NADP+) / methenyltetrahydrofolate cyclohydrolase: F751_2873.
(3) 5,10-Methenyltetrahydrofolate <=> 10-Formyltetrahydrofolate. 5,10-Methenyltetrahydrofolate + H2O <=> 10-Formyltetrahydrofolate + H+ (R01655, EC 3.5.4.9). Catalysed by methylenetetrahydrofolate dehydrogenase (NADP+) / methenyltetrahydrofolate cyclohydrolase: F751_2873.
(4) 10-Formyltetrahydrofolate => Tetrahydrofolate. Tetrahydrofolate + Formate + ATP <=> ADP + Orthophosphate + 10-Formyltetrahydrofolate (R00943, EC 6.3.4.3). Catalysed by formate--tetrahydrofolate ligase: F751_4575.

Reaction sequence 5
(1) Octanoyl-[acp] => [Lipoyl-carrier protein E2]-N6-octanoyl-L-lysine. Octanoyl-[acp] + Lipoyl-carrier protein E2 <=> [Lipoyl-carrier protein E2]-N6-octanoyl-L-lysine + Acyl-carrier protein (R12427, EC 2.3.1.181). Catalysed by lipoyl(octanoyl) transferase: F751_2461.
(2) [Lipoyl-carrier protein E2]-N6-octanoyl-L-lysine => Enzyme N6-(dihydrolipoyl)lysine. [Lipoyl-carrier protein E2]-N6-octanoyl-L-lysine + [Fe-S] cluster scaffold protein carrying a [4Fe-4S]2+ cluster + 2 S-Adenosyl-L-methionine + 2 Reduced [2Fe-2S] ferredoxin + 8 H+ <=> Enzyme N6-(dihydrolipoyl)lysine + [Fe-S] cluster scaffold protein + 2 Hydrogen sulfide + 4 Fe2+ + 2 L-Methionine + 2 5'-Deoxyadenosine + 2 Oxidized [2Fe-2S] ferredoxin (R12423, EC 2.8.1.8). Catalysed by lipoyl synthase: F751_2918, F751_5188.
(3) From the substrate of step 1: Octanoyl-[acp] => [Glycine cleavage system H]-N6-octanoyl-L-lysine. Octanoyl-[acp] + Glycine cleavage system H <=> [Glycine cleavage system H]-N6-octanoyl-L-lysine + Acyl-carrier protein (R12428, EC 2.3.1.181). Catalysed by lipoyl(octanoyl) transferase: F751_2461; lipoyl(octanoyl) transferase 2: F751_0955.
(4) [Glycine cleavage system H]-N6-octanoyl-L-lysine => Dihydrolipoylprotein. [Glycine cleavage system H]-N6-octanoyl-L-lysine + [Fe-S] cluster scaffold protein carrying a [4Fe-4S]2+ cluster + 2 S-Adenosyl-L-methionine + 2 Reduced [2Fe-2S] ferredoxin + 8 H+ <=> Dihydrolipoylprotein + [Fe-S] cluster scaffold protein + 2 Hydrogen sulfide + 4 Fe2+ + 2 L-Methionine + 2 5'-Deoxyadenosine + 2 Oxidized [2Fe-2S] ferredoxin (R12424, EC 2.8.1.8). Catalysed by lipoyl synthase: F751_2918, F751_5188.

Reaction sequence 6 (genes listed for only part of it)
(1) Chorismate <=> Isochorismate (R01717, EC 5.4.4.2). Catalysed by isochorismate synthase / 2-succinyl-5-enolpyruvyl-6-hydroxy-3-cyclohexene-1-carboxylate synthase / 2-succinyl-6-hydroxy-2,4-cyclohexadiene-1-carboxylate synthase / o-succinylbenzoate synthase: F751_1303.
(2) Isochorismate => 2-Succinyl-5-enolpyruvyl-6-hydroxy-3-cyclohexene-1-carboxylate. Isochorismate + 2-Oxoglutarate <=> 2-Succinyl-5-enolpyruvyl-6-hydroxy-3-cyclohexene-1-carboxylate + CO2 (R08165, EC 2.2.1.9). Catalysed by isochorismate synthase / 2-succinyl-5-enolpyruvyl-6-hydroxy-3-cyclohexene-1-carboxylate synthase / 2-succinyl-6-hydroxy-2,4-cyclohexadiene-1-carboxylate synthase / o-succinylbenzoate synthase: F751_1303.
(3) 2-Succinyl-5-enolpyruvyl-6-hydroxy-3-cyclohexene-1-carboxylate => (1R,6R)-6-Hydroxy-2-succinylcyclohexa-2,4-diene-1-carboxylate. 2-Succinyl-5-enolpyruvyl-6-hydroxy-3-cyclohexene-1-carboxylate <=> (1R,6R)-6-Hydroxy-2-succinylcyclohexa-2,4-diene-1-carboxylate + Pyruvate (R08166, EC 4.2.99.20). Catalysed by isochorismate synthase / 2-succinyl-5-enolpyruvyl-6-hydroxy-3-cyclohexene-1-carboxylate synthase / 2-succinyl-6-hydroxy-2,4-cyclohexadiene-1-carboxylate synthase / o-succinylbenzoate synthase: F751_1303.
(4) (1R,6R)-6-Hydroxy-2-succinylcyclohexa-2,4-diene-1-carboxylate => 2-Succinylbenzoate. 2-Succinylbenzoate + H2O <=> (1R,6R)-6-Hydroxy-2-succinylcyclohexa-2,4-diene-1-carboxylate (R04031, EC 4.2.1.113). Catalysed by isochorismate synthase / 2-succinyl-5-enolpyruvyl-6-hydroxy-3-cyclohexene-1-carboxylate synthase / 2-succinyl-6-hydroxy-2,4-cyclohexadiene-1-carboxylate synthase / o-succinylbenzoate synthase: F751_1303.
(5) 2-Succinylbenzoate => 2-Succinylbenzoyl-CoA. ATP + 2-Succinylbenzoate + CoA <=> AMP + Diphosphate + 2-Succinylbenzoyl-CoA (R04030, EC 6.2.1.26). Catalysed by o-succinylbenzoate---CoA ligase: F751_1526.
(6) 2-Succinylbenzoyl-CoA => 1,4-Dihydroxy-2-naphthoyl-CoA. 2-Succinylbenzoyl-CoA <=> 1,4-Dihydroxy-2-naphthoyl-CoA + H2O (R07263, EC 4.1.3.36). Catalysed by naphthoate synthase: F751_1850.
(7) 1,4-Dihydroxy-2-naphthoyl-CoA => 1,4-Dihydroxy-2-naphthoate. Reaction R07262. No gene is listed for this step.
(8) 1,4-Dihydroxy-2-naphthoate => 2-Carboxy-1,4-naphthoquinone. Reaction R12254. No gene is listed for this step.
(9) 2-Carboxy-1,4-naphthoquinone + Phytyl diphosphate => 2-Phytyl-1,4-naphthoquinone. Phytyl diphosphate + 2-Carboxy-1,4-naphthoquinone <=> 2-Phytyl-1,4-naphthoquinone + Diphosphate + CO2 (R12255, EC 2.5.1.130). Catalysed by 2-carboxy-1,4-naphthoquinone phytyltransferase: F751_5387.
(10) 2-Phytyl-1,4-naphthoquinone => Demethylphylloquinol. 2-Phytyl-1,4-naphthoquinone + NADPH + H+ <=> Demethylphylloquinol + NADP+ (R11061, EC 1.6.5.12). Catalysed by demethylphylloquinone reductase: F751_3208.
(11) Demethylphylloquinol => Phylloquinol. Demethylphylloquinol + S-Adenosyl-L-methionine <=> Phylloquinol + S-Adenosyl-L-homocysteine (R04994, EC 2.1.1.329). Catalysed by demethylphylloquinol methyltransferase: F751_2917.

Reaction sequence 7 (genes listed for only part of it)
(1) L-Glutamate => L-Glutamyl-tRNA(Glu). tRNA(Glu) + L-Glutamate + ATP <=> L-Glutamyl-tRNA(Glu) + Diphosphate + AMP (R05578, EC 6.1.1.17). Catalysed by glutamyl-tRNA synthetase: F751_1407, F751_4091.
(2) L-Glutamyl-tRNA(Glu) => (S)-4-Amino-5-oxopentanoate. L-Glutamyl-tRNA(Glu) + NADPH + H+ <=> (S)-4-Amino-5-oxopentanoate + tRNA(Glu) + NADP+ (R04109, EC 1.2.1.70). Catalysed by glutamyl-tRNA reductase: F751_5527.
(3) (S)-4-Amino-5-oxopentanoate => 5-Aminolevulinate. 5-Aminolevulinate <=> (S)-4-Amino-5-oxopentanoate (R02272, EC 5.4.3.8). Catalysed by glutamate-1-semialdehyde 2,1-aminomutase: F751_2870.
(4) 5-Aminolevulinate => Porphobilinogen. Reaction R00036. No gene is listed for this step.
(5) Porphobilinogen => Hydroxymethylbilane. 4 Porphobilinogen + H2O <=> Hydroxymethylbilane + 4 Ammonia (R00084, EC 2.5.1.61). Catalysed by hydroxymethylbilane synthase: F751_6019.
(6) Hydroxymethylbilane => Uroporphyrinogen III. Reaction R03165. No gene is listed for this step.
(7) Uroporphyrinogen III => Coproporphyrinogen III. Uroporphyrinogen III <=> Coproporphyrinogen III + 4 CO2 (R03197, EC 4.1.1.37). Catalysed by uroporphyrinogen decarboxylase: F751_1397, F751_6135.
(8) Coproporphyrinogen III => Protoporphyrinogen IX. Coproporphyrinogen III + Oxygen <=> Protoporphyrinogen IX + 2 CO2 + 2 H2O (R03220, EC 1.3.3.3). Catalysed by coproporphyrinogen III oxidase: F751_1118.
(9) Protoporphyrinogen IX => Protoporphyrin. Protoporphyrinogen IX + 3 Oxygen <=> Protoporphyrin + 3 Hydrogen peroxide (R03222, EC 1.3.3.4). Catalysed by protoporphyrinogen/coproporphyrinogen III oxidase: F751_6699.
(10) Protoporphyrin => Heme. Protoporphyrin + Fe2+ <=> Heme + 2 H+ (R00310, EC 4.98.1.1). Catalysed by protoporphyrin/coproporphyrin ferrochelatase: F751_5416.

Reaction sequence 8 (genes listed for only part of it)
(1) Malonyl-[acyl-carrier protein] => Malonyl-[acp] methyl ester. Reaction R09543. No gene is listed for this step.
(2) Malonyl-[acp] methyl ester => 3-Ketoglutaryl-[acp] methyl ester. Malonyl-[acp] methyl ester + Malonyl-[acyl-carrier protein] <=> 3-Ketoglutaryl-[acp] methyl ester + CO2 + Acyl-carrier protein (R10115, EC 2.3.1.179). Catalysed by 3-oxoacyl-[acyl-carrier-protein] synthase II: F751_3006, F751_3660, F751_6045.
(3) 3-Ketoglutaryl-[acp] methyl ester => 3-Hydroxyglutaryl-[acp] methyl ester. 3-Ketoglutaryl-[acp] methyl ester + NADPH + H+ <=> 3-Hydroxyglutaryl-[acp] methyl ester + NADP+ (R10116, EC 1.1.1.100). Catalysed by 3-oxoacyl-[acyl-carrier protein] reductase: F751_1955, F751_1957.
(4) 3-Hydroxyglutaryl-[acp] methyl ester => Enoylglutaryl-[acp] methyl ester. 3-Hydroxyglutaryl-[acp] methyl ester <=> Enoylglutaryl-[acp] methyl ester + H2O (R10117, EC 4.2.1.59). Catalysed by 3-hydroxyacyl-[acyl-carrier-protein] dehydratase: F751_3256.
(5) Enoylglutaryl-[acp] methyl ester => Glutaryl-[acp] methyl ester. Enoylglutaryl-[acp] methyl ester + NADPH + H+ <=> Glutaryl-[acp] methyl ester + NADP+ (R10118, EC 1.3.1.10). Catalysed by enoyl-[acyl-carrier protein] reductase I: F751_0649.
(6) Glutaryl-[acp] methyl ester => 3-Ketopimeloyl-[acp] methyl ester. Glutaryl-[acp] methyl ester + Malonyl-[acyl-carrier protein] <=> 3-Ketopimeloyl-[acp] methyl ester + CO2 + Acyl-carrier protein (R10119, EC 2.3.1.179). Catalysed by 3-oxoacyl-[acyl-carrier-protein] synthase II: F751_3006, F751_3660, F751_6045.
(7) 3-Ketopimeloyl-[acp] methyl ester => 3-Hydroxypimeloyl-[acp] methyl ester. 3-Ketopimeloyl-[acp] methyl ester + NADPH + H+ <=> 3-Hydroxypimeloyl-[acp] methyl ester + NADP+ (R10120, EC 1.1.1.100). Catalysed by 3-oxoacyl-[acyl-carrier protein] reductase: F751_1955, F751_1957.
(8) 3-Hydroxypimeloyl-[acp] methyl ester => Enoylpimeloyl-[acp] methyl ester. 3-Hydroxypimeloyl-[acp] methyl ester <=> Enoylpimeloyl-[acp] methyl ester + H2O (R10121, EC 4.2.1.59). Catalysed by 3-hydroxyacyl-[acyl-carrier-protein] dehydratase: F751_3256.
(9) Enoylpimeloyl-[acp] methyl ester => Pimeloyl-[acyl-carrier protein] methyl ester. Enoylpimeloyl-[acp] methyl ester + NADPH + H+ <=> Pimeloyl-[acyl-carrier protein] methyl ester + NADP+ (R10122, EC 1.3.1.10). Catalysed by enoyl-[acyl-carrier protein] reductase I: F751_0649.
(10) Pimeloyl-[acyl-carrier protein] methyl ester => Pimeloyl-[acyl-carrier protein]. Reaction R09725. No gene is listed for this step.

Reaction sequence 9 (genes listed for only part of it)
(1) D-Fructose 6-phosphate => D-Mannose 6-phosphate. D-Mannose 6-phosphate <=> D-Fructose 6-phosphate (R00772, EC 5.3.1.8). Catalysed by mannose-6-phosphate isomerase: F751_1852.
(2) D-Mannose 6-phosphate <=> D-Mannose 1-phosphate (R01818, EC 5.4.2.8). Catalysed by phosphomannomutase: F751_0865.
(3) D-Mannose 1-phosphate => GDP-mannose. GTP + D-Mannose 1-phosphate <=> Diphosphate + GDP-mannose (R00885, EC 2.7.7.13). Catalysed by mannose-1-phosphate guanylyltransferase: F751_6622.
(4) GDP-mannose <=> GDP-L-galactose (R00889, EC 5.1.3.18). Catalysed by GDP-D-mannose 3', 5'-epimerase: F751_1084.
(5) GDP-L-galactose => beta-L-Galactose 1-phosphate. GDP-L-galactose + D-Mannose 1-phosphate <=> beta-L-Galactose 1-phosphate + GDP-mannose (R07678, EC 2.7.7.69). Catalysed by GDP-L-galactose phosphorylase: F751_3621.
(6) beta-L-Galactose 1-phosphate => L-Galactose. Reaction R07674. No gene is listed for this step.
(7) L-Galactose => L-Galactono-1,4-lactone. L-Galactose + NAD+ <=> L-Galactono-1,4-lactone + NADH + H+ (R07675, EC 1.1.1.316). Catalysed by L-galactose dehydrogenase: F751_2396.
(8) L-Galactono-1,4-lactone => Ascorbate. L-Galactono-1,4-lactone + 2 Ferricytochrome c <=> Ascorbate + 2 Ferrocytochrome c + 2 H+ (R00640, EC 1.3.2.3). Catalysed by L-galactono-1,4-lactone dehydrogenase: F751_5711.

Reaction sequence 10 (genes listed for only part of it)
(1) GTP => 2,5-Diamino-6-(5-phospho-D-ribosylamino)pyrimidin-4(3H)-one. GTP + 4 H2O <=> Formate + 2,5-Diamino-6-(5-phospho-D-ribosylamino)pyrimidin-4(3H)-one + 2 Orthophosphate (R00425, EC 3.5.4.25). Catalysed by 3,4-dihydroxy 2-butanone 4-phosphate synthase / GTP cyclohydrolase II: F751_5341.
(2) 2,5-Diamino-6-(5-phospho-D-ribosylamino)pyrimidin-4(3H)-one => 5-Amino-6-(5'-phosphoribosylamino)uracil. Reaction R03459. No gene is listed for this step.
(3) 5-Amino-6-(5'-phosphoribosylamino)uracil => 5-Amino-6-(5'-phospho-D-ribitylamino)uracil. Reaction R03458. No gene is listed for this step.
(4) 5-Amino-6-(5'-phospho-D-ribitylamino)uracil => 5-Amino-6-(1-D-ribitylamino)uracil. 5-Amino-6-(5'-phospho-D-ribitylamino)uracil + H2O <=> 5-Amino-6-(1-D-ribitylamino)uracil + Orthophosphate (R07280, EC 3.1.3.104). Catalysed by FMN hydrolase / 5-amino-6-(5-phospho-D-ribitylamino)uracil phosphatase: F751_0622; 5-amino-6-(5-phospho-D-ribitylamino)uracil phosphatase: F751_6627.
(5) New starting compound: D-Ribulose 5-phosphate => L-3,4-Dihydroxybutan-2-one 4-phosphate. D-Ribulose 5-phosphate <=> L-3,4-Dihydroxybutan-2-one 4-phosphate + Formate (R07281, EC 4.1.99.12). Catalysed by 3,4-dihydroxy 2-butanone 4-phosphate synthase / GTP cyclohydrolase II: F751_5341.
(6) 5-Amino-6-(1-D-ribitylamino)uracil + L-3,4-Dihydroxybutan-2-one 4-phosphate => 6,7-Dimethyl-8-(D-ribityl)lumazine. 5-Amino-6-(1-D-ribitylamino)uracil + L-3,4-Dihydroxybutan-2-one 4-phosphate <=> 6,7-Dimethyl-8-(D-ribityl)lumazine + 2 H2O + Orthophosphate (R04457, EC 2.5.1.78). Catalysed by 6,7-dimethyl-8-ribityllumazine synthase: F751_1327.
(7) 6,7-Dimethyl-8-(D-ribityl)lumazine => Riboflavin. Reaction R00066. No gene is listed for this step.
(8) Riboflavin => FMN. ATP + Riboflavin <=> ADP + FMN (R00549, EC 2.7.1.26). Catalysed by riboflavin kinase / FMN hydrolase: F751_1119.
(9) FMN => FAD. ATP + FMN <=> Diphosphate + FAD (R00161, EC 2.7.7.2). Catalysed by FAD synthetase: F751_5653; FAD synthetase: F751_2980.

Reaction sequence 11 (genes listed for only part of it)
(1) L-Glutamyl-tRNA(Glu) => (S)-4-Amino-5-oxopentanoate. Reaction R04109 (F751_5527), as in step 2 of reaction sequence 7.
(2) (S)-4-Amino-5-oxopentanoate => 5-Aminolevulinate. Reaction R02272 (F751_2870), as in step 3 of reaction sequence 7.
(3) 5-Aminolevulinate => Porphobilinogen. Reaction R00036. No gene is listed for this step.
(4) Porphobilinogen => Hydroxymethylbilane. Reaction R00084 (F751_6019), as in step 5 of reaction sequence 7.
(5) Hydroxymethylbilane => Uroporphyrinogen III. Reaction R03165. No gene is listed for this step.

Name of this pathway: Biosynthesis of cofactors - Auxenochlorella protothecoides
KEGG pathway apro01240
Class: Pathway map
